# Metabolic pathways - Pandoraea faecigallinarum (part 5 of 9)
KEGG pathway pfg01100
Organism: Pandoraea faecigallinarum (Prokaryotes > Bacteria > Betaproteobacteria > Pandoraea)
The steps and any description are KEGG's general ones. This genome's genes are matched to them by orthology.

De novo pyrimidine biosynthesis, glutamine (+ PRPP) => UMP (module M00051, partly present)
Step 5: Orotate + 5-Phospho-alpha-D-ribose 1-diphosphate <=> Orotidine 5'-phosphate. Orotidine 5'-phosphate + Diphosphate <=> Orotate + 5-Phospho-alpha-D-ribose 1-diphosphate (R01870, EC 2.4.2.10). Catalysed by orotate phosphoribosyltransferase: AB870_10165.
Step 6: Orotidine 5'-phosphate <=> UMP. Orotidine 5'-phosphate <=> UMP + CO2 (R00965, EC 4.1.1.23). Catalysed by orotidine-5'-phosphate decarboxylase: AB870_08250.

Pimeloyl-ACP biosynthesis, BioC-BioH pathway, malonyl-ACP => pimeloyl-ACP (module M00572, partly present)
Step 1: Malonyl-[acyl-carrier protein] <=> Malonyl-[acp] methyl ester. S-Adenosyl-L-methionine + Malonyl-[acyl-carrier protein] <=> S-Adenosyl-L-homocysteine + Malonyl-[acp] methyl ester (R09543, EC 2.1.1.197). Catalysed by malonyl-CoA O-methyltransferase: AB870_13870.
Step 2: Malonyl-[acp] methyl ester <=> 3-Ketoglutaryl-[acp] methyl ester. Malonyl-[acp] methyl ester + Malonyl-[acyl-carrier protein] <=> 3-Ketoglutaryl-[acp] methyl ester + CO2 + Acyl-carrier protein (R10115, EC 2.3.1.179). Catalysed by 3-oxoacyl-[acyl-carrier-protein] synthase II: AB870_07095.
Step 3: 3-Ketoglutaryl-[acp] methyl ester <=> 3-Hydroxyglutaryl-[acp] methyl ester. 3-Ketoglutaryl-[acp] methyl ester + NADPH + H+ <=> 3-Hydroxyglutaryl-[acp] methyl ester + NADP+ (R10116, EC 1.1.1.100). Catalysed by 3-oxoacyl-[acyl-carrier protein] reductase: AB870_00880, AB870_02455, AB870_04475, AB870_05755, AB870_06345, fabG, AB870_14635, AB870_20875, AB870_22520.
Step 4: 3-Hydroxyglutaryl-[acp] methyl ester <=> Enoylglutaryl-[acp] methyl ester. 3-Hydroxyglutaryl-[acp] methyl ester <=> Enoylglutaryl-[acp] methyl ester + H2O (R10117, EC 4.2.1.59). Catalysed by 3-hydroxyacyl-[acyl-carrier-protein] dehydratase: AB870_21545.
Step 5: Enoylglutaryl-[acp] methyl ester <=> Glutaryl-[acp] methyl ester. Reaction R10118. No gene is listed for this step.
Step 6: Glutaryl-[acp] methyl ester <=> 3-Ketopimeloyl-[acp] methyl ester. Glutaryl-[acp] methyl ester + Malonyl-[acyl-carrier protein] <=> 3-Ketopimeloyl-[acp] methyl ester + CO2 + Acyl-carrier protein (R10119, EC 2.3.1.179). Catalysed by 3-oxoacyl-[acyl-carrier-protein] synthase II: AB870_07095.
Step 7: 3-Ketopimeloyl-[acp] methyl ester <=> 3-Hydroxypimeloyl-[acp] methyl ester. 3-Ketopimeloyl-[acp] methyl ester + NADPH + H+ <=> 3-Hydroxypimeloyl-[acp] methyl ester + NADP+ (R10120, EC 1.1.1.100). Catalysed by 3-oxoacyl-[acyl-carrier protein] reductase: AB870_00880, AB870_02455, AB870_04475, AB870_05755, AB870_06345, fabG, AB870_14635, AB870_20875, AB870_22520.
Step 8: 3-Hydroxypimeloyl-[acp] methyl ester <=> Enoylpimeloyl-[acp] methyl ester. 3-Hydroxypimeloyl-[acp] methyl ester <=> Enoylpimeloyl-[acp] methyl ester + H2O (R10121, EC 4.2.1.59). Catalysed by 3-hydroxyacyl-[acyl-carrier-protein] dehydratase: AB870_21545.
Step 9: Enoylpimeloyl-[acp] methyl ester <=> Pimeloyl-[acyl-carrier protein] methyl ester. Reaction R10122. No gene is listed for this step.
Step 10: Pimeloyl-[acyl-carrier protein] methyl ester <=> Pimeloyl-[acyl-carrier protein]. Reaction R09725. No gene is listed for this step.

Phenylacetate degradation, phenylaxetate => acetyl-CoA/succinyl-CoA (module M00878, partly present)
Step 1: Phenylacetic acid <=> Phenylacetyl-CoA. ATP + Phenylacetic acid + CoA <=> AMP + Diphosphate + Phenylacetyl-CoA (R02539, EC 6.2.1.30). Catalysed by phenylacetate-CoA ligase: AB870_08700.
Step 2: Phenylacetyl-CoA <=> 2-(1,2-Epoxy-1,2-dihydrophenyl)acetyl-CoA. Phenylacetyl-CoA + Oxygen + NADPH + H+ <=> 2-(1,2-Epoxy-1,2-dihydrophenyl)acetyl-CoA + H2O + NADP+ (R09838, EC 1.14.13.149). Catalysed by ring-1,2-phenylacetyl-CoA epoxidase subunit PaaA: AB870_10100; ring-1,2-phenylacetyl-CoA epoxidase subunit PaaB: AB870_10105; ring-1,2-phenylacetyl-CoA epoxidase subunit PaaC: AB870_10110; ring-1,2-phenylacetyl-CoA epoxidase subunit PaaD: AB870_10115; ring-1,2-phenylacetyl-CoA epoxidase subunit PaaE: AB870_10120.
Step 3: 2-(1,2-Epoxy-1,2-dihydrophenyl)acetyl-CoA <=> 2-Oxepin-2(3H)-ylideneacetyl-CoA (R09837, EC 5.3.3.18). Catalysed by 2-(1,2-epoxy-1,2-dihydrophenyl)acetyl-CoA isomerase: AB870_08690.
Step 4: 2-Oxepin-2(3H)-ylideneacetyl-CoA <=> 3-Oxo-5,6-dehydrosuberyl-CoA semialdehyde. Reaction R09836. No gene is listed for this step.
Step 5: 3-Oxo-5,6-dehydrosuberyl-CoA semialdehyde <=> 3-Oxo-5,6-dehydrosuberyl-CoA. Reaction R09820. No gene is listed for this step.
Step 6: 3-Oxo-5,6-dehydrosuberyl-CoA <=> 5-Carboxy-2-pentenoyl-CoA. 3-Oxo-5,6-dehydrosuberyl-CoA + CoA <=> 5-Carboxy-2-pentenoyl-CoA + Acetyl-CoA (R09839, EC 2.3.1.223). Catalysed by 2-(1,2-epoxy-1,2-dihydrophenyl)acetyl-CoA isomerase: AB870_08690.
Step 7: 5-Carboxy-2-pentenoyl-CoA <=> (3S)-3-Hydroxyadipyl-CoA. 5-Carboxy-2-pentenoyl-CoA + H2O <=> (3S)-3-Hydroxyadipyl-CoA (R06942, EC 4.2.1.17). Catalysed by enoyl-CoA hydratase: AB870_08675.
Step 8: (3S)-3-Hydroxyadipyl-CoA <=> 3-Oxoadipyl-CoA. (3S)-3-Hydroxyadipyl-CoA + NAD+ <=> 3-Oxoadipyl-CoA + NADH + H+ (R06941, EC 1.1.1.157). Catalysed by 3-hydroxybutyryl-CoA dehydrogenase: AB870_13245, AB870_19890.
Step 9: 3-Oxoadipyl-CoA <=> Succinyl-CoA. Succinyl-CoA + Acetyl-CoA <=> CoA + 3-Oxoadipyl-CoA (R00829, EC 2.3.1.16). Catalysed by acetyl-CoA acyltransferase: AB870_15405, AB870_22475.

NAD biosynthesis, tryptophan => quinolinate => NAD (module M00912, partly present)
Step 1: L-Tryptophan <=> L-Formylkynurenine. L-Tryptophan + Oxygen <=> L-Formylkynurenine (R00678, EC 1.13.11.11). Catalysed by tryptophan 2,3-dioxygenase: AB870_04905.
Step 2: L-Formylkynurenine <=> L-Kynurenine. L-Formylkynurenine + H2O <=> Formate + L-Kynurenine (R01959, EC 3.5.1.9). Catalysed by arylformamidase: AB870_04100; arylformamidase: AB870_04895.
Step 3: L-Kynurenine <=> 3-Hydroxy-L-kynurenine. Reaction R01960. No gene is listed for this step.
Step 4: 3-Hydroxy-L-kynurenine <=> 3-Hydroxyanthranilate. 3-Hydroxy-L-kynurenine + H2O <=> 3-Hydroxyanthranilate + L-Alanine (R02668, EC 3.7.1.3). Catalysed by kynureninase: AB870_04900.
Step 5: 3-Hydroxyanthranilate <=> 2-Amino-3-carboxymuconate semialdehyde. 3-Hydroxyanthranilate + Oxygen <=> 2-Amino-3-carboxymuconate semialdehyde (R02665, EC 1.13.11.6). Catalysed by 3-hydroxyanthranilate 3,4-dioxygenase: AB870_04085.
Step 6: 2-Amino-3-carboxymuconate semialdehyde <=> Quinolinate. Quinolinate + H2O <=> 2-Amino-3-carboxymuconate semialdehyde (R04293). Non-enzymatic.
Step 7: Quinolinate <=> Nicotinate D-ribonucleotide. Reaction R03348 (AB870_06240), as in step 3 of module M00115.
Step 8: Nicotinate D-ribonucleotide <=> Deamino-NAD+. Reaction R03005 (AB870_05795), as in step 4 of module M00115.
Step 9: Deamino-NAD+ <=> NAD+. Reaction R00257 (AB870_17730), as in step 5 of module M00115.

Shikimate pathway, phosphoenolpyruvate + erythrose-4P => chorismate (module M00022, partly present)
Step 1: Phosphoenolpyruvate + D-Erythrose 4-phosphate <=> 2-Dehydro-3-deoxy-D-arabino-heptonate 7-phosphate. Phosphoenolpyruvate + D-Erythrose 4-phosphate + H2O <=> 2-Dehydro-3-deoxy-D-arabino-heptonate 7-phosphate + Orthophosphate (R01826, EC 2.5.1.54). Catalysed by 3-deoxy-7-phosphoheptulonate synthase: AB870_06720.
Step 2: 2-Dehydro-3-deoxy-D-arabino-heptonate 7-phosphate <=> 3-Dehydroquinate. 2-Dehydro-3-deoxy-D-arabino-heptonate 7-phosphate <=> 3-Dehydroquinate + Orthophosphate (R03083, EC 4.2.3.4). Catalysed by 3-dehydroquinate synthase: AB870_09640.
Step 3: 3-Dehydroquinate <=> 3-Dehydroshikimate. 3-Dehydroquinate <=> 3-Dehydroshikimate + H2O (R03084, EC 4.2.1.10). Catalysed by 3-dehydroquinate dehydratase II: AB870_08310.
Step 4: 3-Dehydroshikimate <=> Shikimate. Shikimate + NADP+ <=> 3-Dehydroshikimate + NADPH + H+ (R02413, EC 1.1.1.25). Catalysed by shikimate dehydrogenase: AB870_08270.
Step 5: Shikimate <=> Shikimate 3-phosphate. Reaction R02412. No gene is listed for this step.
Step 6: Shikimate 3-phosphate <=> 5-O-(1-Carboxyvinyl)-3-phosphoshikimate. Phosphoenolpyruvate + Shikimate 3-phosphate <=> Orthophosphate + 5-O-(1-Carboxyvinyl)-3-phosphoshikimate (R03460, EC 2.5.1.19). Catalysed by 3-phosphoshikimate 1-carboxyvinyltransferase: AB870_17380.
Step 7: 5-O-(1-Carboxyvinyl)-3-phosphoshikimate <=> Chorismate. 5-O-(1-Carboxyvinyl)-3-phosphoshikimate <=> Chorismate + Orthophosphate (R01714, EC 4.2.3.5). Catalysed by chorismate synthase: AB870_01770.

Leucine degradation, leucine => acetoacetate + acetyl-CoA (module M00036, partly present)
Step 1: L-Leucine <=> 4-Methyl-2-oxopentanoate. L-Leucine + 2-Oxoglutarate <=> 4-Methyl-2-oxopentanoate + L-Glutamate (R01090, EC 2.6.1.42). Catalysed by branched-chain amino acid aminotransferase: AB870_14495.
Step 2: 4-Methyl-2-oxopentanoate + Enzyme N6-(lipoyl)lysine => [Dihydrolipoyllysine-residue (2-methylpropanoyl)transferase] S-(3-methylbutanoyl)dihydrolipoyllysine. Reaction R07601 then R07602. No gene is listed for this step.
Step 3: [Dihydrolipoyllysine-residue (2-methylpropanoyl)transferase] S-(3-methylbutanoyl)dihydrolipoyllysine <=> 3-Methylbutanoyl-CoA + Enzyme N6-(dihydrolipoyl)lysine. Reaction R04097. No gene is listed for this step.
Step 4: Enzyme N6-(dihydrolipoyl)lysine <=> Enzyme N6-(lipoyl)lysine. Reaction R07618 (AB870_01425, AB870_20515), as in step 6 of module M00009.
Step 5: From the product of step 3: 3-Methylbutanoyl-CoA <=> 3-Methylcrotonyl-CoA. 3-Methylbutanoyl-CoA + FAD <=> 3-Methylcrotonyl-CoA + FADH2 (R04095, EC 1.3.8.4, 1.3.8.7). Catalysed by acyl-CoA dehydrogenase: AB870_03405, AB870_19870; isovaleryl-CoA dehydrogenase: AB870_13405.
Step 6: 3-Methylcrotonyl-CoA <=> 3-Methylglutaconyl-CoA. ATP + 3-Methylcrotonyl-CoA + HCO3- <=> ADP + Orthophosphate + 3-Methylglutaconyl-CoA (R04138, EC 6.4.1.4). Catalysed by 3-methylcrotonyl-CoA carboxylase alpha subunit: AB870_13340; 3-methylcrotonyl-CoA carboxylase beta subunit: AB870_13370.
Step 7: 3-Methylglutaconyl-CoA <=> (S)-3-Hydroxy-3-methylglutaryl-CoA. (S)-3-Hydroxy-3-methylglutaryl-CoA <=> 3-Methylglutaconyl-CoA + H2O (R02085, EC 4.2.1.18). Catalysed by methylglutaconyl-CoA hydratase: AB870_13365.
Step 8: (S)-3-Hydroxy-3-methylglutaryl-CoA <=> Acetoacetate. (S)-3-Hydroxy-3-methylglutaryl-CoA <=> Acetyl-CoA + Acetoacetate (R01360, EC 4.1.3.4). Catalysed by hydroxymethylglutaryl-CoA lyase: AB870_13290.

Tryptophan metabolism, tryptophan => kynurenine => 2-aminomuconate (module M00038, partly present)
Step 1: L-Tryptophan <=> L-Formylkynurenine. Reaction R00678 (AB870_04905), as in step 1 of module M00912.
Step 2: L-Formylkynurenine <=> L-Kynurenine. Reaction R01959 (AB870_04100, AB870_04895), as in step 2 of module M00912.
Step 3: L-Kynurenine <=> 3-Hydroxy-L-kynurenine. Reaction R01960. No gene is listed for this step.
Step 4: 3-Hydroxy-L-kynurenine <=> 3-Hydroxyanthranilate. Reaction R02668 (AB870_04900), as in step 4 of module M00912.
Step 5: 3-Hydroxyanthranilate <=> 2-Amino-3-carboxymuconate semialdehyde. Reaction R02665 (AB870_04085), as in step 5 of module M00912.
Step 6: 2-Amino-3-carboxymuconate semialdehyde <=> 2-Aminomuconate semialdehyde. 2-Amino-3-carboxymuconate semialdehyde <=> 2-Aminomuconate semialdehyde + CO2 (R04323, EC 4.1.1.45). Catalysed by aminocarboxymuconate-semialdehyde decarboxylase: AB870_04090.
Step 7: 2-Aminomuconate semialdehyde <=> 2-Aminomuconate. 2-Aminomuconate semialdehyde + NAD+ + H2O <=> 2-Aminomuconate + H+ + NADH (R03889, EC 1.2.1.32). Catalysed by aminomuconate-semialdehyde/2-hydroxymuconate-6-semialdehyde dehydrogenase: AB870_04075, AB870_14465.

Thiamine biosynthesis, prokaryotes, AIR (+ DXP/tyrosine) => TMP/TPP (module M00127, partly present)
Step 1: Sulfur-carrier protein <=> Adenylyl-[sulfur-carrier protein]. Reaction R07459. No gene is listed for this step.
Step 2: Adenylyl-[sulfur-carrier protein] <=> Thiocarboxy-[sulfur-carrier protein]. Reaction R07461. No gene is listed for this step.
Step 3: New starting compound: L-Tyrosine <=> Iminoglycine. Reaction R10246. No gene is listed for this step.
Step 4: 1-Deoxy-D-xylulose 5-phosphate + Iminoglycine + Thiocarboxy-[sulfur-carrier protein] <=> 2-[(2R,5Z)-2-Carboxy-4-methylthiazol-5(2H)-ylidene]ethyl phosphate. 1-Deoxy-D-xylulose 5-phosphate + Iminoglycine + Thiocarboxy-[sulfur-carrier protein] <=> 2-[(2R,5Z)-2-Carboxy-4-methylthiazol-5(2H)-ylidene]ethyl phosphate + Sulfur-carrier protein + 2 H2O (R10247, EC 2.8.1.10). Catalysed by thiazole synthase: AB870_09550.
Step 5: 2-[(2R,5Z)-2-Carboxy-4-methylthiazol-5(2H)-ylidene]ethyl phosphate <=> 2-(2-Carboxy-4-methylthiazol-5-yl)ethyl phosphate. Reaction R09977. No gene is listed for this step.
Step 6: New starting compound: Aminoimidazole ribotide <=> 4-Amino-2-methyl-5-(phosphooxymethyl)pyrimidine. Aminoimidazole ribotide + S-Adenosyl-L-methionine <=> 4-Amino-2-methyl-5-(phosphooxymethyl)pyrimidine + 5'-Deoxyadenosine + L-Methionine + Formate + CO (R03472, EC 4.1.99.17). Catalysed by phosphomethylpyrimidine synthase: AB870_05950.
Step 7: 4-Amino-2-methyl-5-(phosphooxymethyl)pyrimidine <=> 4-Amino-5-hydroxymethyl-2-methylpyrimidine diphosphate. ATP + 4-Amino-2-methyl-5-(phosphooxymethyl)pyrimidine <=> ADP + 4-Amino-5-hydroxymethyl-2-methylpyrimidine diphosphate (R04509, EC 2.7.4.7). Catalysed by hydroxymethylpyrimidine/phosphomethylpyrimidine kinase: AB870_07770, AB870_21395.
Step 8: 4-Amino-5-hydroxymethyl-2-methylpyrimidine diphosphate + 2-(2-Carboxy-4-methylthiazol-5-yl)ethyl phosphate <=> Thiamin monophosphate. 4-Amino-5-hydroxymethyl-2-methylpyrimidine diphosphate + 2-(2-Carboxy-4-methylthiazol-5-yl)ethyl phosphate <=> Thiamin monophosphate + Diphosphate + CO2 (R10712, EC 2.5.1.3). Catalysed by thiamine-phosphate pyrophosphorylase: AB870_26435.
Step 9: Thiamin monophosphate <=> Thiamin diphosphate. ATP + Thiamin monophosphate <=> ADP + Thiamin diphosphate (R00617, EC 2.7.4.16). Catalysed by thiamine-monophosphate kinase: AB870_08235.

Pyridoxal phosphate biosynthesis, erythrose-4P => pyridoxal-P (module M00124, partly present)
Step 1: D-Erythrose 4-phosphate <=> 4-Phospho-D-erythronate. Reaction R01825. No gene is listed for this step.
Step 2: 4-Phospho-D-erythronate <=> 2-Oxo-3-hydroxy-4-phosphobutanoate. Reaction R04210. No gene is listed for this step.
Step 3: 2-Oxo-3-hydroxy-4-phosphobutanoate <=> O-Phospho-4-hydroxy-L-threonine. O-Phospho-4-hydroxy-L-threonine + 2-Oxoglutarate <=> 2-Oxo-3-hydroxy-4-phosphobutanoate + L-Glutamate (R05085, EC 2.6.1.52). Catalysed by phosphoserine aminotransferase: AB870_17365.
Step 4: O-Phospho-4-hydroxy-L-threonine <=> 2-Amino-3-oxo-4-phosphonooxybutyrate. O-Phospho-4-hydroxy-L-threonine + NAD+ <=> 2-Amino-3-oxo-4-phosphonooxybutyrate + NADH + H+ (R05681, EC 1.1.1.262). Catalysed by 4-hydroxythreonine-4-phosphate dehydrogenase: AB870_08065.
Step 5: 2-Amino-3-oxo-4-phosphonooxybutyrate <=> 3-Amino-2-oxopropyl phosphate. 2-Amino-3-oxo-4-phosphonooxybutyrate <=> 3-Amino-2-oxopropyl phosphate + CO2 (R07406, EC 1.1.1.262). Catalysed by 4-hydroxythreonine-4-phosphate dehydrogenase: AB870_08065.
Step 6: 3-Amino-2-oxopropyl phosphate <=> Pyridoxine phosphate. 3-Amino-2-oxopropyl phosphate + 1-Deoxy-D-xylulose 5-phosphate <=> Pyridoxine phosphate + Orthophosphate + 2 H2O (R05838, EC 2.6.99.2). Catalysed by pyridoxine 5-phosphate synthase: AB870_07040.
Step 7: Pyridoxine phosphate <=> Pyridoxal phosphate. Pyridoxine phosphate + Oxygen <=> Hydrogen peroxide + Pyridoxal phosphate (R00278, EC 1.4.3.5). Catalysed by pyridoxamine 5'-phosphate oxidase: AB870_04800.

Purine degradation, xanthine => urea (module M00546, partly present)
Step 1: Xanthine <=> Urate. Reaction R02103 (AB870_03905, AB870_03910), as in step 7 of module M00958.
Step 2: Urate <=> 5-Hydroxyisourate. Urate + NADH + H+ + Oxygen <=> 5-Hydroxyisourate + NAD+ + H2O (R09514, EC 1.14.13.113). Catalysed by FAD-dependent urate hydroxylase: AB870_05305.
Step 3: 5-Hydroxyisourate <=> 5-Hydroxy-2-oxo-4-ureido-2,5-dihydro-1H-imidazole-5-carboxylate. Reaction R06601. No gene is listed for this step.
Step 4: 5-Hydroxy-2-oxo-4-ureido-2,5-dihydro-1H-imidazole-5-carboxylate <=> (S)-Allantoin. 5-Hydroxy-2-oxo-4-ureido-2,5-dihydro-1H-imidazole-5-carboxylate <=> (S)-Allantoin + CO2 (R06604, EC 4.1.1.97). Catalysed by 2-oxo-4-hydroxy-4-carboxy-5-ureidoimidazoline decarboxylase: AB870_21700.
Step 5: (S)-Allantoin <=> Allantoate. (S)-Allantoin + H2O <=> Allantoate (R02425, EC 3.5.2.5). Catalysed by allantoinase: AB870_21695.
Step 6: Allantoate <=> Urea. Allantoate + H2O <=> (S)-Ureidoglycolate + Urea (R02422, EC 3.5.3.4). Catalysed by allantoicase: AB870_03375, AB870_21705.

Pyrimidine degradation, uracil => beta-alanine, thymine => 3-aminoisobutanoate (module M00046, partly present)
Step 1: Uracil <=> 5,6-Dihydrouracil. Reaction R00978 or R00977. No gene is listed for this step.
Step 2: 5,6-Dihydrouracil <=> 3-Ureidopropionate. 5,6-Dihydrouracil + H2O <=> 3-Ureidopropionate (R02269, EC 3.5.2.2). Catalysed by dihydropyrimidinase: AB870_13450.
Step 3: 3-Ureidopropionate <=> beta-Alanine. 3-Ureidopropionate + H2O <=> beta-Alanine + CO2 + Ammonia (R00905, EC 3.5.1.6). Catalysed by beta-ureidopropionase / N-carbamoyl-L-amino-acid hydrolase: AB870_11985, AB870_14445, AB870_18990.
Step 4: New starting compound: Thymine <=> (R)-5,6-Dihydrothymine. Reaction R01415 or R11026. No gene is listed for this step.
Step 5: (R)-5,6-Dihydrothymine <=> (R)-3-Ureidoisobutyrate. (R)-5,6-Dihydrothymine + H2O <=> (R)-3-Ureidoisobutyrate (R03055, EC 3.5.2.2). Catalysed by dihydropyrimidinase: AB870_13450.
Step 6: (R)-3-Ureidoisobutyrate <=> (R)-3-Amino-2-methylpropanoate. (R)-3-Ureidoisobutyrate + H2O <=> (R)-3-Amino-2-methylpropanoate + CO2 + Ammonia (R04666, EC 3.5.1.6). Catalysed by beta-ureidopropionase / N-carbamoyl-L-amino-acid hydrolase: AB870_11985, AB870_14445, AB870_18990.

Trehalose biosynthesis, D-glucose-1P => trehalose (module M00565, partly present)
Step 1: D-Glucose 1-phosphate <=> ADP-glucose. Reaction R00948. No gene is listed for this step.
Step 2: ADP-glucose <=> Amylose. Reaction R02421. No gene is listed for this step.
Step 3: Amylose <=> Starch (R02110, EC 2.4.1.18). Catalysed by 1,4-alpha-glucan branching enzyme: AB870_22570.
Step 4: Starch <=> Maltodextrin. Starch + n H2O <=> (n+1) Maltodextrin (R11261, EC 3.2.1.68). Catalysed by isoamylase: AB870_22575.
Step 5: Maltodextrin <=> 1-alpha-D-[(1->4)-alpha-D-Glucosyl](n-1)-alpha-D-glucopyranoside (R01824, EC 5.4.99.15). Catalysed by (1->4)-alpha-D-glucan 1-alpha-D-glucosylmutase: AB870_22590.
Step 6: 1-alpha-D-[(1->4)-alpha-D-Glucosyl](n-1)-alpha-D-glucopyranoside <=> alpha,alpha-Trehalose. 1-alpha-D-[(1->4)-alpha-D-Glucosyl](n-1)-alpha-D-glucopyranoside + H2O <=> alpha,alpha-Trehalose + Maltodextrin (R11256, EC 3.2.1.141). Catalysed by maltooligosyltrehalose trehalohydrolase: AB870_22580.

Molybdenum cofactor biosynthesis, GTP => molybdenum cofactor (module M00880, partly present)
Step 1: GTP <=> (8S)-3',8-Cyclo-7,8-dihydroguanosine 5'-triphosphate. GTP + S-Adenosyl-L-methionine + Reduced acceptor <=> (8S)-3',8-Cyclo-7,8-dihydroguanosine 5'-triphosphate + 5'-Deoxyadenosine + L-Methionine + Acceptor (R09394, EC 4.1.99.22). Catalysed by GTP 3',8-cyclase: AB870_07170.
Step 2: (8S)-3',8-Cyclo-7,8-dihydroguanosine 5'-triphosphate <=> Precursor Z. Reaction R11372. No gene is listed for this step.
Step 3: Precursor Z <=> Molybdopterin. Precursor Z + 2 Thiocarboxy-[sulfur-carrier protein] <=> Molybdopterin + 2 Sulfur-carrier protein (R09395, EC 2.8.1.12). Catalysed by molybdopterin synthase catalytic subunit: AB870_21300.
Step 4: Molybdopterin <=> Adenylated molybdopterin. ATP + Molybdopterin <=> Diphosphate + Adenylated molybdopterin (R09726, EC 2.7.7.75). Catalysed by molybdopterin adenylyltransferase: AB870_19180.
Step 5: Adenylated molybdopterin <=> Molybdoenzyme molybdenum cofactor. Adenylated molybdopterin + Molybdate <=> Molybdoenzyme molybdenum cofactor + AMP + H2O (R09735, EC 2.10.1.1). Catalysed by molybdopterin molybdotransferase: AB870_07185, AB870_21290.

Proline metabolism (module M00972, partly present)
Step 1: L-Ornithine <=> L-Glutamate 5-semialdehyde. L-Ornithine + 2-Oxoglutarate <=> L-Glutamate 5-semialdehyde + L-Glutamate (R00667, EC 2.6.1.13). Catalysed by ornithine--oxo-acid transaminase: AB870_05670.
Step 2: L-Glutamate 5-semialdehyde <=> (S)-1-Pyrroline-5-carboxylate. L-Glutamate 5-semialdehyde <=> (S)-1-Pyrroline-5-carboxylate + H2O (R03314). Non-enzymatic.
Step 3: (S)-1-Pyrroline-5-carboxylate <=> L-Proline. L-Proline + NAD+ <=> (S)-1-Pyrroline-5-carboxylate + NADH + H+ (R01248, EC 1.5.1.2). Catalysed by pyrroline-5-carboxylate reductase: AB870_06770. Alternatively: Reaction R01251 (AB870_06770), as in step 4 of module M00015.
Step 4: L-Proline <=> (S)-1-Pyrroline-5-carboxylate. Reaction R01253 (putA), as in step 1 of module M00970.

Methionine degradation (module M00035, partly present)
Step 1: L-Methionine <=> S-Adenosyl-L-methionine. Orthophosphate + Diphosphate + S-Adenosyl-L-methionine <=> ATP + L-Methionine + H2O (R00177, EC 2.5.1.6). Catalysed by S-adenosylmethionine synthetase: AB870_12490.
Step 2: S-Adenosyl-L-methionine <=> S-Adenosyl-L-homocysteine. S-Adenosyl-L-methionine + DNA cytosine <=> S-Adenosyl-L-homocysteine + 5-Methylcytosine in DNA (R04858, EC 2.1.1.37). Catalysed by DNA (cytosine-5)-methyltransferase 1: AB870_02855, AB870_10400.
Step 3: S-Adenosyl-L-homocysteine <=> L-Homocysteine. S-Adenosyl-L-homocysteine + H2O <=> Adenosine + L-Homocysteine (R00192, EC 3.13.2.1). Catalysed by adenosylhomocysteinase: AB870_12745.
Step 4: L-Serine + L-Homocysteine <=> L-Cystathionine. Reaction R01290. No gene is listed for this step.

Polyamine biosynthesis, arginine => agmatine => putrescine => spermidine (module M00133, partly present)
Step 1: L-Arginine <=> Agmatine. L-Arginine <=> Agmatine + CO2 (R00566, EC 4.1.1.19). Catalysed by arginine decarboxylase: AB870_17620.
Step 2: Agmatine <=> Putrescine. Agmatine + H2O <=> Putrescine + Urea (R01157, EC 3.5.3.11). Catalysed by agmatinase: AB870_14700.
Step 3: New starting compound: S-Adenosyl-L-methionine <=> S-Adenosylmethioninamine. Reaction R00178. No gene is listed for this step.
Step 4: S-Adenosylmethioninamine + Putrescine <=> Spermidine. S-Adenosylmethioninamine + Putrescine <=> 5'-Methylthioadenosine + Spermidine (R01920, EC 2.5.1.16). Catalysed by spermidine synthase: AB870_08200, AB870_17860.

C1-unit interconversion, prokaryotes (module M00140, partly present)
Step 1: Tetrahydrofolate <=> 5,10-Methylenetetrahydrofolate. Reaction R00945 (glyA), as in step 6 of module M00532.
Step 2: 5,10-Methylenetetrahydrofolate <=> 5,10-Methenyltetrahydrofolate. 5,10-Methylenetetrahydrofolate + NADP+ <=> 5,10-Methenyltetrahydrofolate + NADPH (R01220, EC 1.5.1.5). Catalysed by methylenetetrahydrofolate dehydrogenase (NADP+) / methenyltetrahydrofolate cyclohydrolase: AB870_20485.
Step 3: 5,10-Methenyltetrahydrofolate <=> 10-Formyltetrahydrofolate. 5,10-Methenyltetrahydrofolate + H2O <=> 10-Formyltetrahydrofolate + H+ (R01655, EC 3.5.4.9). Catalysed by methylenetetrahydrofolate dehydrogenase (NADP+) / methenyltetrahydrofolate cyclohydrolase: AB870_20485.
Step 4: 10-Formyltetrahydrofolate <=> Tetrahydrofolate. Reaction R00943. No gene is listed for this step.

Assimilatory sulfate reduction, sulfate => H2S (module M00176, partly present)
Step 1: Sulfate <=> Adenylyl sulfate. ATP + Sulfate <=> Diphosphate + Adenylyl sulfate (R00529, EC 2.7.7.4). Catalysed by sulfate adenylyltransferase subunit 1: AB870_17220; sulfate adenylyltransferase subunit 2: AB870_17215.
Step 2: Adenylyl sulfate <=> 3'-Phosphoadenylyl sulfate. Reaction R00509. No gene is listed for this step.
Step 3: 3'-Phosphoadenylyl sulfate <=> Sulfite. Thioredoxin + 3'-Phosphoadenylyl sulfate <=> Thioredoxin disulfide + Sulfite + Adenosine 3',5'-bisphosphate (R02021, EC 1.8.4.8). Catalysed by phosphoadenosine phosphosulfate reductase: AB870_17210.
Step 4: Sulfite <=> Hydrogen sulfide. Hydrogen sulfide + 3 NADP+ + 3 H2O <=> Sulfite + 3 NADPH + 3 H+ (R00858, EC 1.8.1.2). Catalysed by sulfite reductase (NADPH) flavoprotein alpha-component: AB870_00660, AB870_01440; sulfite reductase (NADPH) hemoprotein beta-component: AB870_01445, AB870_01530.

Isoleucine biosynthesis, pyruvate => 2-oxobutanoate (module M00535, partly present)
Step 1: Pyruvate <=> (R)-2-Methylmalate. Reaction R07399. No gene is listed for this step.
Step 2: (R)-2-Methylmalate <=> 2-Methylmaleate. (R)-2-Methylmalate <=> 2-Methylmaleate + H2O (R03896, EC 4.2.1.35). Catalysed by 3-isopropylmalate/(R)-2-methylmalate dehydratase large subunit: AB870_03970, AB870_19255, AB870_20000; 3-isopropylmalate/(R)-2-methylmalate dehydratase small subunit: AB870_20010.
Step 3: 2-Methylmaleate <=> D-erythro-3-Methylmalate. 2-Methylmaleate + H2O <=> D-erythro-3-Methylmalate (R03898, EC 4.2.1.35). Catalysed by 3-isopropylmalate/(R)-2-methylmalate dehydratase large subunit: AB870_03970, AB870_19255, AB870_20000; 3-isopropylmalate/(R)-2-methylmalate dehydratase small subunit: AB870_20010.
Step 4: D-erythro-3-Methylmalate <=> 2-Oxobutanoate. 2-Oxobutanoate + CO2 + NADH + H+ <=> D-erythro-3-Methylmalate + NAD+ (R00994, EC 1.1.1.85). Catalysed by 3-isopropylmalate dehydrogenase: AB870_20015.

Und-P-alpha-L-Ara4N biosynthesis, UDP-Glc => UDP-L-Ara4FN => Und-P-alpha-L-Ara4N (module M00761, partly present)
Step 1: UDP-glucose <=> UDP-glucuronate. UDP-glucose + H2O + 2 NAD+ <=> UDP-glucuronate + 2 NADH + 2 H+ (R00286, EC 1.1.1.22). Catalysed by UDPglucose 6-dehydrogenase: AB870_17415.
Step 2: UDP-glucuronate <=> UDP-L-Ara4O. Reaction R07658. No gene is listed for this step.
Step 3: UDP-L-Ara4O <=> UDP-L-Ara4N. Reaction R07659. No gene is listed for this step.
Step 4: UDP-L-Ara4N <=> UDP-L-Ara4FN. Reaction R07660. No gene is listed for this step.
Step 5: UDP-L-Ara4FN <=> Undecaprenyl phosphate alpha-L-Ara4FN. UDP-L-Ara4FN + di-trans,poly-cis-Undecaprenyl phosphate <=> Undecaprenyl phosphate alpha-L-Ara4FN + UDP (R07661, EC 2.4.2.53). Catalysed by undecaprenyl-phosphate 4-deoxy-4-formamido-L-arabinose transferase: AB870_21250.
Step 6: Undecaprenyl phosphate alpha-L-Ara4FN <=> Undecaprenyl phosphate alpha-L-Ara4N. Undecaprenyl phosphate alpha-L-Ara4FN + H2O <=> Undecaprenyl phosphate alpha-L-Ara4N + Formate (R07662, EC 3.5.1.-). Catalysed by undecaprenyl phosphate-alpha-L-ara4FN deformylase: AB870_21235.

Thiamine salvage pathway, HMP/HET => TMP (module M00899, partly present)
Step 1: 5-(2-Hydroxyethyl)-4-methylthiazole <=> 4-Methyl-5-(2-phosphooxyethyl)thiazole. Reaction R04448. No gene is listed for this step.
Step 2: New starting compound: 4-Amino-5-hydroxymethyl-2-methylpyrimidine <=> 4-Amino-2-methyl-5-(phosphooxymethyl)pyrimidine. ATP + 4-Amino-5-hydroxymethyl-2-methylpyrimidine <=> ADP + 4-Amino-2-methyl-5-(phosphooxymethyl)pyrimidine (R03471, EC 2.7.1.49). Catalysed by hydroxymethylpyrimidine/phosphomethylpyrimidine kinase: AB870_07770, AB870_21395.
Step 3: 4-Amino-2-methyl-5-(phosphooxymethyl)pyrimidine <=> 4-Amino-5-hydroxymethyl-2-methylpyrimidine diphosphate. Reaction R04509 (AB870_07770, AB870_21395), as in step 7 of module M00127.
Step 4: 4-Amino-5-hydroxymethyl-2-methylpyrimidine diphosphate + 4-Methyl-5-(2-phosphooxyethyl)thiazole <=> Thiamin monophosphate. 4-Amino-5-hydroxymethyl-2-methylpyrimidine diphosphate + 4-Methyl-5-(2-phosphooxyethyl)thiazole <=> Diphosphate + Thiamin monophosphate (R03223, EC 2.5.1.3). Catalysed by thiamine-phosphate pyrophosphorylase: AB870_26435.

Dimethylsulfoniopropionate (DMSP) degradation, demethylation pathway, DMSP => methanethiol (module M00990, partly present)
Step 1: S,S-Dimethyl-beta-propiothetin <=> 3-(Methylthio)propanoate. Reaction R10333. No gene is listed for this step.
Step 2: 3-(Methylthio)propanoate <=> 3-(Methylthio)propanoyl-CoA. ATP + 3-(Methylthio)propanoate + CoA <=> AMP + Diphosphate + 3-(Methylthio)propanoyl-CoA (R10820, EC 6.2.1.44). Catalysed by 3-(methylthio)propionyl---CoA ligase: AB870_00760.
Step 3: 3-(Methylthio)propanoyl-CoA <=> 3-(Methylthio)acryloyl-CoA. 3-(Methylthio)propanoyl-CoA + Acceptor <=> 3-(Methylthio)acryloyl-CoA + Reduced acceptor (R11130, EC 1.3.99.41). Catalysed by 3-(methylsulfanyl)propanoyl-CoA dehydrogenase: AB870_15395, AB870_17475.
Step 4: 3-(Methylthio)acryloyl-CoA <=> Methanethiol + Acetaldehyde. 3-(Methylthio)acryloyl-CoA + 2 H2O <=> Acetaldehyde + Methanethiol + CoA + CO2 (R10936, EC 4.2.1.155). Catalysed by (methylthio)acryloyl-CoA hydratase: AB870_00175.

C10-C20 isoprenoid biosynthesis, bacteria (module M00364, partly present)
Step 1: Dimethylallyl diphosphate + Isopentenyl diphosphate <=> Geranyl diphosphate. Dimethylallyl diphosphate + Isopentenyl diphosphate <=> Diphosphate + Geranyl diphosphate (R01658, EC 2.5.1.1). Catalysed by farnesyl diphosphate synthase: AB870_02910.
Step 2: Geranyl diphosphate + Isopentenyl diphosphate <=> trans,trans-Farnesyl diphosphate. Geranyl diphosphate + Isopentenyl diphosphate <=> Diphosphate + trans,trans-Farnesyl diphosphate (R02003, EC 2.5.1.10). Catalysed by farnesyl diphosphate synthase: AB870_02910.
Step 3: trans,trans-Farnesyl diphosphate + Isopentenyl diphosphate <=> Geranylgeranyl diphosphate. Reaction R02061. No gene is listed for this step.

GABA biosynthesis, eukaryotes, putrescine => GABA (module M00135, partly present)
Step 1: Putrescine <=> N-Acetylputrescine. Reaction R01156. No gene is listed for this step.
Step 2: N-Acetylputrescine <=> N4-Acetylaminobutanal. N-Acetylputrescine + H2O + Oxygen <=> N4-Acetylaminobutanal + Ammonia + Hydrogen peroxide (R04025, EC 1.4.3.4). Catalysed by monoamine oxidase: AB870_18685.
Step 3: N4-Acetylaminobutanal <=> 4-Acetamidobutanoate. N4-Acetylaminobutanal + NAD+ + H2O <=> 4-Acetamidobutanoate + NADH + H+ (R05050, EC 1.2.1.3). Catalysed by aldehyde dehydrogenase (NAD+): AB870_04160, AB870_17680, AB870_21780.
Step 4: 4-Acetamidobutanoate <=> 4-Aminobutanoate. Reaction R01987. No gene is listed for this step.

Galactose degradation, Leloir pathway, galactose => alpha-D-glucose-1P (module M00632, partly present)
Step 1: D-Galactose <=> alpha-D-Galactose (R10619, EC 5.1.3.3). Catalysed by aldose 1-epimerase: AB870_08365.
Step 2: alpha-D-Galactose <=> alpha-D-Galactose 1-phosphate. Reaction R01092. No gene is listed for this step.
Step 3: alpha-D-Galactose 1-phosphate + UDP-glucose <=> UDP-alpha-D-galactose + D-Glucose 1-phosphate. Reaction R00955. No gene is listed for this step.
